# Carbon metabolism - Kyrpidia tusciae
KEGG pathway bts01200
Organism: Kyrpidia tusciae (Prokaryotes > Bacteria > Bacilli > Kyrpidia)
Projected from a reference pathway through KEGG orthologs, so not all of it need apply to this organism.
Class: Pathway map

Reductive pentose phosphate cycle (Calvin cycle) (module M00165, complete in this genome)
1. CO2 + D-Ribulose 1,5-bisphosphate => 3-Phospho-D-glycerate. D-Ribulose 1,5-bisphosphate + CO2 + H2O <=> 2 3-Phospho-D-glycerate (R00024, EC 4.1.1.39). Catalysed by ribulose-bisphosphate carboxylase large chain: Btus_2871; ribulose-bisphosphate carboxylase small chain: Btus_2872.
2. 3-Phospho-D-glycerate <=> 3-Phospho-D-glyceroyl phosphate. ATP + 3-Phospho-D-glycerate <=> ADP + 3-Phospho-D-glyceroyl phosphate (R01512, EC 2.7.2.3). Catalysed by phosphoglycerate kinase: Btus_2865.
3. 3-Phospho-D-glyceroyl phosphate <=> D-Glyceraldehyde 3-phosphate. D-Glyceraldehyde 3-phosphate + Orthophosphate + NAD+ <=> 3-Phospho-D-glyceroyl phosphate + NADH + H+ (R01061, EC 1.2.1.12, 1.2.1.59). Catalysed by glyceraldehyde 3-phosphate dehydrogenase (phosphorylating): Btus_2143, Btus_2869; glyceraldehyde-3-phosphate dehydrogenase (NAD(P)+) (phosphorylating): Btus_1896. Alternatively: D-Glyceraldehyde 3-phosphate + Orthophosphate + NADP+ <=> 3-Phospho-D-glyceroyl phosphate + NADPH + H+ (R01063, EC 1.2.1.59). Catalysed by glyceraldehyde-3-phosphate dehydrogenase (NAD(P)+) (phosphorylating): Btus_1896.
4. D-Glyceraldehyde 3-phosphate <=> Glycerone phosphate (R01015, EC 5.3.1.1). Catalysed by triosephosphate isomerase (TIM): Btus_2141.
5. D-Glyceraldehyde 3-phosphate + Glycerone phosphate <=> D-Fructose 1,6-bisphosphate. D-Fructose 1,6-bisphosphate <=> Glycerone phosphate + D-Glyceraldehyde 3-phosphate (R01068, EC 4.1.2.13). Catalysed by fructose-bisphosphate aldolase, class II: Btus_2867, Btus_3269.
6. D-Fructose 1,6-bisphosphate => D-Fructose 6-phosphate. D-Fructose 1,6-bisphosphate + H2O <=> D-Fructose 6-phosphate + Orthophosphate (R00762, EC 3.1.3.11). Catalysed by fructose-1,6-bisphosphatase II: Btus_2870, Btus_3263.
7. D-Fructose 6-phosphate + D-Glyceraldehyde 3-phosphate <=> D-Erythrose 4-phosphate + D-Xylulose 5-phosphate (R01067, EC 2.2.1.1). Catalysed by transketolase: Btus_2647, Btus_2875.
8. D-Erythrose 4-phosphate + Glycerone phosphate => Sedoheptulose 1,7-bisphosphate. Sedoheptulose 1,7-bisphosphate <=> Glycerone phosphate + D-Erythrose 4-phosphate (R01829, EC 4.1.2.13). Catalysed by fructose-bisphosphate aldolase, class II: Btus_2867, Btus_3269.
9. From the product of step 7: D-Erythrose 4-phosphate + D-Fructose 6-phosphate <=> Sedoheptulose 7-phosphate + D-Glyceraldehyde 3-phosphate. Sedoheptulose 7-phosphate + D-Glyceraldehyde 3-phosphate <=> D-Erythrose 4-phosphate + D-Fructose 6-phosphate (R08575, EC 2.2.1.2). Catalysed by transaldolase: Btus_3268.
10. From the product of step 8: Sedoheptulose 1,7-bisphosphate => Sedoheptulose 7-phosphate. Reaction R01845. No gene is listed for this step.
11. Sedoheptulose 7-phosphate + D-Glyceraldehyde 3-phosphate <=> D-Ribose 5-phosphate + D-Xylulose 5-phosphate (R01641, EC 2.2.1.1). Catalysed by transketolase: Btus_2647, Btus_2875.
12. D-Ribose 5-phosphate <=> D-Ribulose 5-phosphate (R01056, EC 5.3.1.6). Catalysed by ribose 5-phosphate isomerase B: Btus_2877, Btus_3246.
13. From the product of step 11: D-Xylulose 5-phosphate <=> D-Ribulose 5-phosphate. D-Ribulose 5-phosphate <=> D-Xylulose 5-phosphate (R01529, EC 5.1.3.1). Catalysed by ribulose-phosphate 3-epimerase: Btus_1428.
14. D-Ribulose 5-phosphate => D-Ribulose 1,5-bisphosphate. ATP + D-Ribulose 5-phosphate <=> ADP + D-Ribulose 1,5-bisphosphate (R01523, EC 2.7.1.19). Catalysed by phosphoribulokinase: Btus_2868.

Glycolysis (Embden-Meyerhof pathway), glucose => pyruvate (module M00001, complete in this genome)
1. alpha-D-Glucose => alpha-D-Glucose 6-phosphate. ATP + alpha-D-Glucose <=> ADP + alpha-D-Glucose 6-phosphate (R01786, EC 2.7.1.2). Catalysed by glucokinase: Btus_2420.
2. alpha-D-Glucose 6-phosphate <=> D-Fructose 6-phosphate (R13199, EC 5.3.1.9). Catalysed by glucose-6-phosphate isomerase: Btus_1909.
3. D-Fructose 6-phosphate => D-Fructose 1,6-bisphosphate. ATP + D-Fructose 6-phosphate <=> ADP + D-Fructose 1,6-bisphosphate (R00756, EC 2.7.1.11). Catalysed by 6-phosphofructokinase 1: Btus_2431.
4. D-Fructose 1,6-bisphosphate <=> Glycerone phosphate + D-Glyceraldehyde 3-phosphate. Reaction R01068 (Btus_2867, Btus_3269), as in step 5 of module M00165.
5. Glycerone phosphate <=> D-Glyceraldehyde 3-phosphate. Reaction R01015 (Btus_2141), as in step 4 of module M00165.
6. D-Glyceraldehyde 3-phosphate <=> 3-Phospho-D-glyceroyl phosphate. Reaction R01061 (Btus_2143, Btus_2869, Btus_1896), as in step 3 of module M00165. Alternatively: Reaction R01063 (Btus_1896), as in step 3 of module M00165.
7. 3-Phospho-D-glyceroyl phosphate <=> 3-Phospho-D-glycerate. Reaction R01512 (Btus_2865), as in step 2 of module M00165.
8. 3-Phospho-D-glycerate <=> 2-Phospho-D-glycerate. 2-Phospho-D-glycerate <=> 3-Phospho-D-glycerate (R01518, EC 5.4.2.11, 5.4.2.12). Catalysed by 2,3-bisphosphoglycerate-independent phosphoglycerate mutase: Btus_2140; 2,3-bisphosphoglycerate-dependent phosphoglycerate mutase: Btus_0713.
9. 2-Phospho-D-glycerate <=> Phosphoenolpyruvate. 2-Phospho-D-glycerate <=> Phosphoenolpyruvate + H2O (R00658, EC 4.2.1.11). Catalysed by enolase 1/2/3: Btus_2139.
10. Phosphoenolpyruvate => Pyruvate. ATP + Pyruvate <=> ADP + Phosphoenolpyruvate (R00200, EC 2.7.1.40). Catalysed by pyruvate kinase: Btus_2430.

Citrate cycle (TCA cycle, Krebs cycle) (module M00009, complete in this genome)
1. Acetyl-CoA + Oxaloacetate <=> Citrate. Citrate + CoA <=> Acetyl-CoA + H2O + Oxaloacetate (R00351, EC 2.3.3.1, 2.3.3.5). Catalysed by citrate synthase: Btus_2368, Btus_2400.
2. Citrate => Isocitrate. Citrate <=> cis-Aconitate + H2O (R01325, EC 4.2.1.3). Catalysed by aconitate hydratase: Btus_2539. Then: Isocitrate <=> cis-Aconitate + H2O (R01900, EC 4.2.1.3). Catalysed by aconitate hydratase: Btus_2539. Alternatively: Citrate <=> Isocitrate (R01324, EC 4.2.1.3). Catalysed by aconitate hydratase: Btus_2539.
3. Isocitrate => 2-Oxoglutarate. Isocitrate + NADP+ <=> Oxalosuccinate + NADPH + H+ (R01899, EC 1.1.1.42). Catalysed by isocitrate dehydrogenase: Btus_2429. Then: Oxalosuccinate <=> 2-Oxoglutarate + CO2 (R00268, EC 1.1.1.42). Catalysed by isocitrate dehydrogenase: Btus_2429. Alternatively: Isocitrate + NADP+ <=> 2-Oxoglutarate + CO2 + NADPH + H+ (R00267, EC 1.1.1.42). Catalysed by isocitrate dehydrogenase: Btus_2429. Alternatively: Isocitrate + NAD+ <=> 2-Oxoglutarate + CO2 + NADH + H+ (R00709, EC 1.1.1.41). Catalysed by isocitrate dehydrogenase (NAD+): Btus_2543.
4. 2-Oxoglutarate + Enzyme N6-(lipoyl)lysine => [Dihydrolipoyllysine-residue succinyltransferase] S-succinyldihydrolipoyllysine. 2-Oxoglutarate + Thiamin diphosphate <=> 3-Carboxy-1-hydroxypropyl-ThPP + CO2 (R00621, EC 1.2.4.2). Catalysed by 2-oxoglutarate dehydrogenase E1 component: Btus_1382. Then: 3-Carboxy-1-hydroxypropyl-ThPP + Enzyme N6-(lipoyl)lysine <=> [Dihydrolipoyllysine-residue succinyltransferase] S-succinyldihydrolipoyllysine + Thiamin diphosphate (R03316, EC 1.2.4.2). Catalysed by 2-oxoglutarate dehydrogenase E1 component: Btus_1382. Alternatively: 2-Oxoglutarate + Enzyme N6-(lipoyl)lysine <=> [Dihydrolipoyllysine-residue succinyltransferase] S-succinyldihydrolipoyllysine + CO2 (R01700, EC 1.2.4.2). Catalysed by 2-oxoglutarate dehydrogenase E1 component: Btus_1382.
5. [Dihydrolipoyllysine-residue succinyltransferase] S-succinyldihydrolipoyllysine => Succinyl-CoA + Enzyme N6-(dihydrolipoyl)lysine. Succinyl-CoA + Enzyme N6-(dihydrolipoyl)lysine <=> CoA + [Dihydrolipoyllysine-residue succinyltransferase] S-succinyldihydrolipoyllysine (R02570, EC 2.3.1.61). Catalysed by 2-oxoglutarate dehydrogenase E2 component (dihydrolipoamide succinyltransferase): Btus_1381.
6. Enzyme N6-(dihydrolipoyl)lysine => Enzyme N6-(lipoyl)lysine. Enzyme N6-(dihydrolipoyl)lysine + NAD+ <=> Enzyme N6-(lipoyl)lysine + NADH + H+ (R07618, EC 1.8.1.4). Catalysed by dihydrolipoyl dehydrogenase: Btus_0313.
Alternative to steps 4-5: 2-Oxoglutarate <=> Succinyl-CoA. 2 Reduced ferredoxin + Succinyl-CoA + CO2 + 2 H+ <=> 2 Oxidized ferredoxin + 2-Oxoglutarate + CoA (R01197, EC 1.2.7.11, 1.2.7.3). Catalysed by 2-oxoglutarate/2-oxoacid ferredoxin oxidoreductase subunit alpha: Btus_0492; 2-oxoglutarate/2-oxoacid ferredoxin oxidoreductase subunit beta: Btus_0491.
7. Succinyl-CoA <=> Succinate. ATP + Succinate + CoA <=> ADP + Orthophosphate + Succinyl-CoA (R00405, EC 6.2.1.5). Catalysed by succinyl-CoA synthetase alpha subunit: Btus_1483; succinyl-CoA synthetase beta subunit: Btus_1482.
8. Succinate <=> Fumarate. Quinone + Succinate <=> Hydroquinone + Fumarate (R02164, EC 1.3.5.1). Catalysed by succinate dehydrogenase flavoprotein subunit: Btus_0636; succinate dehydrogenase iron-sulfur subunit: Btus_0637; succinate dehydrogenase cytochrome b subunit: Btus_0635.
9. Fumarate <=> (S)-Malate. (S)-Malate <=> Fumarate + H2O (R01082, EC 4.2.1.2). Catalysed by fumarate hydratase, class I: Btus_2615; fumarate hydratase, class II: Btus_0510.
10. (S)-Malate <=> Oxaloacetate. (S)-Malate + NAD+ <=> Oxaloacetate + NADH + H+ (R00342, EC 1.1.1.37). Catalysed by malate dehydrogenase: Btus_2428.

Glyoxylate cycle (module M00012, complete in this genome)
1. Acetyl-CoA + Oxaloacetate <=> Citrate. Reaction R00351 (Btus_2368, Btus_2400), as in step 1 of module M00009.
2. Citrate => cis-Aconitate. Reaction R01325 (Btus_2539), as in step 2 of module M00009.
3. cis-Aconitate => Isocitrate. Reaction R01900 (Btus_2539), as in step 2 of module M00009.
4. Isocitrate => Glyoxylate. Isocitrate <=> Succinate + Glyoxylate (R00479, EC 4.1.3.1). Catalysed by isocitrate/methylisocitrate lyase: Btus_1003.
5. Acetyl-CoA + Glyoxylate <=> (S)-Malate. (S)-Malate + CoA <=> Acetyl-CoA + H2O + Glyoxylate (R00472, EC 2.3.3.9). Catalysed by malate synthase: Btus_1004, Btus_1005.
6. (S)-Malate <=> Oxaloacetate. Reaction R00342 (Btus_2428), as in step 10 of module M00009.

Glycine cleavage system (module M00621, complete in this genome)
1. Glycine + Lipoylprotein <=> [Protein]-S8-aminomethyldihydrolipoyllysine + CO2 (R03425, EC 1.4.4.2). Catalysed by glycine cleavage system P protein (glycine dehydrogenase) subunit 1: Btus_0710; glycine cleavage system P protein (glycine dehydrogenase) subunit 2: Btus_0711.
2. [Protein]-S8-aminomethyldihydrolipoyllysine + Tetrahydrofolate <=> Dihydrolipoylprotein + 5,10-Methylenetetrahydrofolate + Ammonia (R04125, EC 2.1.2.10). Catalysed by glycine cleavage system T protein (aminomethyltransferase): Btus_0709, Btus_2221.
3. Dihydrolipoylprotein => Lipoylprotein. Dihydrolipoylprotein + NAD+ <=> Lipoylprotein + NADH + H+ (R03815, EC 1.8.1.4). Catalysed by dihydrolipoyl dehydrogenase: Btus_0313.
4. From the substrate of step 2: Glycine + Tetrahydrofolate => Ammonia + 5,10-Methylenetetrahydrofolate. Glycine + Tetrahydrofolate + NAD+ <=> 5,10-Methylenetetrahydrofolate + Ammonia + CO2 + NADH + H+ (R01221, EC 1.4.1.27). Catalysed by glycine cleavage system P protein (glycine dehydrogenase) subunit 1: Btus_0710; glycine cleavage system P protein (glycine dehydrogenase) subunit 2: Btus_0711; dihydrolipoyl dehydrogenase: Btus_0313; glycine cleavage system T protein (aminomethyltransferase): Btus_0709, Btus_2221; glycine cleavage system H protein: Btus_1766, Btus_2481, Btus_2489, Btus_2490.

Cysteine biosynthesis, serine => cysteine (module M00021, complete in this genome)
1. L-Serine => O-Acetyl-L-serine. L-Serine + Acetyl-CoA <=> O-Acetyl-L-serine + CoA (R00586, EC 2.3.1.30). Catalysed by serine O-acetyltransferase: Btus_0130.
2. O-Acetyl-L-serine + Hydrogen sulfide => L-Cysteine. O-Acetyl-L-serine + Hydrogen sulfide <=> L-Cysteine + Acetate (R00897, EC 2.5.1.47). Catalysed by cysteine synthase: Btus_1300.

Reductive citrate cycle (Arnon-Buchanan cycle) (module M00173, partly present)
1. Acetyl-CoA <=> Pyruvate. 2 Reduced ferredoxin + Acetyl-CoA + CO2 + 2 H+ <=> 2 Oxidized ferredoxin + Pyruvate + CoA (R01196, EC 1.2.7.11). Catalysed by 2-oxoglutarate/2-oxoacid ferredoxin oxidoreductase subunit alpha: Btus_0492; 2-oxoglutarate/2-oxoacid ferredoxin oxidoreductase subunit beta: Btus_0491.
2. Pyruvate => Phosphoenolpyruvate. ATP + Pyruvate + Orthophosphate <=> AMP + Phosphoenolpyruvate + Diphosphate (R00206, EC 2.7.9.1). Catalysed by pyruvate, orthophosphate dikinase: Btus_0781.
3. Phosphoenolpyruvate => Oxaloacetate. Reaction R00345. No gene is listed for this step.
Alternative to steps 2-3: Pyruvate => Oxaloacetate. ATP + Pyruvate + HCO3- <=> ADP + Orthophosphate + Oxaloacetate (R00344, EC 6.4.1.1). Catalysed by pyruvate carboxylase: Btus_1887.
4. Oxaloacetate <=> (S)-Malate. Reaction R00342 (Btus_2428), as in step 10 of module M00009.
5. (S)-Malate <=> Fumarate. Reaction R01082 (Btus_2615, Btus_0510), as in step 9 of module M00009.
6. Fumarate <=> Succinate. Reaction R02164 (Btus_0636, Btus_0637, Btus_0635), as in step 8 of module M00009.
7. Succinate <=> Succinyl-CoA. Reaction R00405 (Btus_1483, Btus_1482), as in step 7 of module M00009.
8. Succinyl-CoA <=> 2-Oxoglutarate. Reaction R01197 (Btus_0492, Btus_0491), as in the alternative to steps 4-5 of module M00009.
9. 2-Oxoglutarate <=> Isocitrate. Reaction R00267 (Btus_2429), as in step 3 of module M00009.
10. Isocitrate => cis-Aconitate. Reaction R01900 (Btus_2539), as in step 2 of module M00009.
11. cis-Aconitate => Citrate. Reaction R01325 (Btus_2539), as in step 2 of module M00009.
12. Citrate => (3S)-Citryl-CoA. Reaction R01322. No gene is listed for this step.
13. (3S)-Citryl-CoA => Oxaloacetate + Acetyl-CoA. Reaction R00354. No gene is listed for this step.

Serine biosynthesis, glycerate-3P => serine (module M00020, partly present)
1. 3-Phospho-D-glycerate => 3-Phosphonooxypyruvate. 3-Phospho-D-glycerate + NAD+ <=> 3-Phosphonooxypyruvate + NADH + H+ (R01513, EC 1.1.1.95). Catalysed by D-3-phosphoglycerate dehydrogenase / 2-oxoglutarate reductase: Btus_0927, Btus_1805.
2. 3-Phosphonooxypyruvate => O-Phospho-L-serine. O-Phospho-L-serine + 2-Oxoglutarate <=> 3-Phosphonooxypyruvate + L-Glutamate (R04173, EC 2.6.1.52). Catalysed by phosphoserine aminotransferase: Btus_1006.
3. O-Phospho-L-serine => L-Serine. Reaction R00582. No gene is listed for this step.

Further reactions
Acetyl-CoA => Malonyl-CoA. ATP + Acetyl-CoA + HCO3- <=> ADP + Orthophosphate + Malonyl-CoA (R00742, EC 6.4.1.2). Catalysed by acetyl-CoA carboxylase, biotin carboxylase subunit: Btus_0297, Btus_0729; acetyl-CoA carboxylase carboxyl transferase subunit alpha: Btus_2432; acetyl-CoA carboxylase carboxyl transferase subunit beta: Btus_2433; acetyl-CoA carboxylase biotin carboxyl carrier protein: Btus_0298, Btus_0364, Btus_0728.
Propanoyl-CoA => (S)-Methylmalonyl-CoA. ATP + Propanoyl-CoA + HCO3- <=> ADP + Orthophosphate + (S)-Methylmalonyl-CoA (R01859, EC 6.4.1.3). Catalysed by propionyl-CoA carboxylase beta subunit: Btus_1315.
(R)-Methylmalonyl-CoA <=> Succinyl-CoA (R00833, EC 5.4.99.2). Catalysed by methylmalonyl-CoA mutase, N-terminal domain: Btus_0469, Btus_1313; methylmalonyl-CoA mutase, C-terminal domain: Btus_0470, Btus_1314.
(S)-3-Hydroxybutanoyl-CoA <=> Acetoacetyl-CoA. (S)-3-Hydroxybutanoyl-CoA + NAD+ <=> Acetoacetyl-CoA + NADH + H+ (R01975, EC 1.1.1.35). Catalysed by 3-hydroxyacyl-CoA dehydrogenase: Btus_1056.
Acetoacetyl-CoA <=> Acetyl-CoA. 2 Acetyl-CoA <=> CoA + Acetoacetyl-CoA (R00238, EC 2.3.1.9). Catalysed by acetyl-CoA C-acetyltransferase: Btus_3242, Btus_3277.
Acetoacetyl-CoA <=> (R)-3-Hydroxybutanoyl-CoA. (R)-3-Hydroxybutanoyl-CoA + NADP+ <=> Acetoacetyl-CoA + NADPH + H+ (R01977, EC 1.1.1.36). Catalysed by acetoacetyl-CoA reductase: Btus_1590.
D-Ribulose 1,5-bisphosphate => 2-Phosphoglycolate + 3-Phospho-D-glycerate. D-Ribulose 1,5-bisphosphate + Oxygen <=> 3-Phospho-D-glycerate + 2-Phosphoglycolate (R03140, EC 4.1.1.39). Catalysed by ribulose-bisphosphate carboxylase large chain: Btus_2871; ribulose-bisphosphate carboxylase small chain: Btus_2872.
Glyoxylate + L-Glutamate => 2-Oxoglutarate + Glycine. Glycine + 2-Oxoglutarate <=> Glyoxylate + L-Glutamate (R00372, EC 2.6.1.44). Catalysed by alanine-glyoxylate transaminase / serine-glyoxylate transaminase / serine-pyruvate transaminase: Btus_1044.
Glyoxylate => Glycine. L-Alanine + Glyoxylate <=> Pyruvate + Glycine (R00369, EC 2.6.1.44). Catalysed by alanine-glyoxylate transaminase / serine-glyoxylate transaminase / serine-pyruvate transaminase: Btus_1044.
Glycine => L-Serine. 5,10-Methylenetetrahydrofolate + Glycine + H2O <=> Tetrahydrofolate + L-Serine (R00945, EC 2.1.2.1). Catalysed by glycine hydroxymethyltransferase: Btus_3244.
L-Serine + Glyoxylate <=> Hydroxypyruvate + Glycine (R00588, EC 2.6.1.45). Catalysed by alanine-glyoxylate transaminase / serine-glyoxylate transaminase / serine-pyruvate transaminase: Btus_1044.
(S)-Malate <=> Pyruvate. (S)-Malate + NAD+ <=> Pyruvate + CO2 + NADH + H+ (R00214, EC 1.1.1.38). Catalysed by malate dehydrogenase (oxaloacetate-decarboxylating): Btus_2435.
Coenzyme M 7-mercaptoheptanoylthreonine-phosphate heterodisulfide => Coenzyme B + Coenzyme M. Coenzyme B + Coenzyme M + 2 Oxidized ferredoxin <=> Coenzyme M 7-mercaptoheptanoylthreonine-phosphate heterodisulfide + 2 Reduced ferredoxin + 2 H+ (R11931, EC 1.8.7.3). Catalysed by heterodisulfide reductase subunit A2: Btus_2496; heterodisulfide reductase subunit B2: Btus_2497; heterodisulfide reductase subunit C2: Btus_2498.
Coenzyme M 7-mercaptoheptanoylthreonine-phosphate heterodisulfide => Coenzyme B + Coenzyme M. Coenzyme B + Coenzyme M + 2 Coenzyme F420 + 2 Reduced ferredoxin + 2 H+ <=> Coenzyme M 7-mercaptoheptanoylthreonine-phosphate heterodisulfide + 2 Reduced coenzyme F420 + 2 Oxidized ferredoxin (R11928, EC 1.8.98.4). Catalysed by heterodisulfide reductase subunit A2: Btus_2496; heterodisulfide reductase subunit B2: Btus_2497; heterodisulfide reductase subunit C2: Btus_2498.
Coenzyme M 7-mercaptoheptanoylthreonine-phosphate heterodisulfide => Coenzyme B + Coenzyme M. Coenzyme B + Coenzyme M + 2 Reduced ferredoxin + 2 H+ <=> Coenzyme M 7-mercaptoheptanoylthreonine-phosphate heterodisulfide + 2 Oxidized ferredoxin + 2 Hydrogen (R11943, EC 1.8.98.5). Catalysed by heterodisulfide reductase subunit A2: Btus_2496; heterodisulfide reductase subunit B2: Btus_2497; heterodisulfide reductase subunit C2: Btus_2498.
Coenzyme M 7-mercaptoheptanoylthreonine-phosphate heterodisulfide => Coenzyme B + Coenzyme M. Coenzyme B + Coenzyme M + 2 Reduced ferredoxin + 2 CO2 + 2 H+ <=> Coenzyme M 7-mercaptoheptanoylthreonine-phosphate heterodisulfide + 2 Oxidized ferredoxin + 2 Formate (R11944, EC 1.8.98.6). Catalysed by heterodisulfide reductase subunit A2: Btus_2496; heterodisulfide reductase subunit B2: Btus_2497; heterodisulfide reductase subunit C2: Btus_2498.
Acetate => Acetyl-CoA. ATP + Acetate + CoA <=> AMP + Diphosphate + Acetyl-CoA (R00235, EC 6.2.1.1). Catalysed by acetyl-CoA synthetase: Btus_0598, Btus_0631, Btus_0786, Btus_1763, Btus_2082.
10-Formyltetrahydrofolate => 5,10-Methenyltetrahydrofolate. 5,10-Methenyltetrahydrofolate + H2O <=> 10-Formyltetrahydrofolate + H+ (R01655, EC 3.5.4.9). Catalysed by methylenetetrahydrofolate dehydrogenase (NADP+) / methenyltetrahydrofolate cyclohydrolase: Btus_0736.
5,10-Methenyltetrahydrofolate => 5,10-Methylenetetrahydrofolate. 5,10-Methylenetetrahydrofolate + NADP+ <=> 5,10-Methenyltetrahydrofolate + NADPH (R01220, EC 1.5.1.5). Catalysed by methylenetetrahydrofolate dehydrogenase (NADP+) / methenyltetrahydrofolate cyclohydrolase: Btus_0736.
5,10-Methylenetetrahydrofolate => 5-Methyltetrahydrofolate. 5-Methyltetrahydrofolate + NAD+ <=> 5,10-Methylenetetrahydrofolate + NADH + H+ (R07168, EC 1.5.1.54). Catalysed by methylenetetrahydrofolate reductase (NADH): Btus_0625.
Propanoyl-CoA => Propenoyl-CoA. Electron-transferring flavoprotein + Propanoyl-CoA <=> Reduced electron-transferring flavoprotein + Propenoyl-CoA (R04432, EC 1.3.8.1). Catalysed by butyryl-CoA dehydrogenase: Btus_3274.
3-Oxopropanoate => Acetyl-CoA. 3-Oxopropanoate + CoA + NAD+ <=> Acetyl-CoA + CO2 + NADH + H+ (R00705, EC 1.2.1.18, 1.2.1.27). Catalysed by malonate-semialdehyde dehydrogenase (acetylating) / methylmalonate-semialdehyde dehydrogenase: Btus_3089.
3-Oxopropanoate => Acetyl-CoA. 3-Oxopropanoate + CoA + NADP+ <=> Acetyl-CoA + CO2 + NADPH + H+ (R00706, EC 1.2.1.18). Catalysed by malonate-semialdehyde dehydrogenase (acetylating) / methylmalonate-semialdehyde dehydrogenase: Btus_3089.
Oxaloacetate => Phosphoenolpyruvate. ATP + Oxaloacetate <=> ADP + Phosphoenolpyruvate + CO2 (R00341, EC 4.1.1.49). Catalysed by phosphoenolpyruvate carboxykinase (ATP): Btus_2447.
D-Ribose 5-phosphate <=> 5-Phospho-alpha-D-ribose 1-diphosphate. ATP + D-Ribose 5-phosphate <=> AMP + 5-Phospho-alpha-D-ribose 1-diphosphate (R01049, EC 2.7.6.1). Catalysed by ribose-phosphate pyrophosphokinase: Btus_0070.
(Z)-But-2-ene-1,2,3-tricarboxylate <=> (2S,3R)-3-Hydroxybutane-1,2,3-tricarboxylate. (2S,3R)-3-Hydroxybutane-1,2,3-tricarboxylate <=> (Z)-But-2-ene-1,2,3-tricarboxylate + H2O (R04425, EC 4.2.1.99). Catalysed by aconitate hydratase A / 2-methylisocitrate dehydratase: Btus_2539.
Pyruvate => Acetyl-CoA. Pyruvate + CoA + NAD+ <=> Acetyl-CoA + CO2 + NADH + H+ (R00209, EC 1.2.1.104). Catalysed by pyruvate dehydrogenase E1 component subunit alpha: Btus_0310, Btus_0615, Btus_1583; pyruvate dehydrogenase E1 component subunit beta: Btus_0311, Btus_0616, Btus_1584; dihydrolipoyl dehydrogenase: Btus_0313; pyruvate dehydrogenase E2 component (dihydrolipoyllysine-residue acetyltransferase): Btus_0312, Btus_0617, Btus_2387.
Butanoyl-CoA => Crotonoyl-CoA. Butanoyl-CoA + FAD <=> FADH2 + Crotonoyl-CoA (R01175, EC 1.3.8.1). Catalysed by butyryl-CoA dehydrogenase: Btus_3274.
(S)-3-Hydroxybutanoyl-CoA <=> Acetoacetyl-CoA. (S)-3-Hydroxybutanoyl-CoA + NADP+ <=> Acetoacetyl-CoA + NADPH + H+ (R01976, EC 1.1.1.157). Catalysed by 3-hydroxybutyryl-CoA dehydrogenase: Btus_1244, Btus_2561, Btus_3276.
2-Oxoglutarate => Succinyl-CoA. 2-Oxoglutarate + CoA + NAD+ <=> Succinyl-CoA + CO2 + NADH + H+ (R08549, EC 1.2.1.105). Catalysed by 2-oxoglutarate dehydrogenase E1 component: Btus_1382; dihydrolipoyl dehydrogenase: Btus_0313; 2-oxoglutarate dehydrogenase E2 component (dihydrolipoamide succinyltransferase): Btus_1381.
alpha-D-Glucose 6-phosphate <=> beta-D-Fructose 6-phosphate (R02740, EC 5.3.1.9). Catalysed by glucose-6-phosphate isomerase: Btus_1909.
L-Serine => Ammonia + Pyruvate. L-Serine <=> Pyruvate + Ammonia (R00220, EC 4.3.1.17, 4.3.1.19). Catalysed by L-serine dehydratase: Btus_3075, Btus_3076; threonine dehydratase: Btus_0591, Btus_1480.
Formate => CO2. Formate + NAD+ <=> H+ + CO2 + NADH (R00519, EC 1.17.1.9). Catalysed by formate dehydrogenase major subunit: Btus_1100.
Formamide => Formate + Ammonia. Formamide + H2O <=> Formate + Ammonia (R00524, EC 3.5.1.49). Catalysed by formamidase: Btus_2565.

Modules complete in this genome
Cysteine biosynthesis, serine => cysteine (M00021)
Citrate cycle, first carbon oxidation, oxaloacetate => 2-oxoglutarate (M00010)
Citrate cycle, second carbon oxidation, 2-oxoglutarate => oxaloacetate (M00011)
Glyoxylate cycle (M00012)
Glycolysis, core module involving three-carbon compounds (M00002)
PRPP biosynthesis, ribose-5P => PRPP (M00005)
Glycolysis (Embden-Meyerhof pathway), glucose => pyruvate (M00001)
Pentose phosphate pathway, non-oxidative phase, fructose-6P => ribose-5P (M00007)
Citrate cycle (TCA cycle, Krebs cycle) (M00009)
Glycine cleavage system (M00621)
Pyruvate oxidation, pyruvate => acetyl-CoA (M00307)
Reductive pentose phosphate cycle (Calvin cycle) (M00165)
